One subsystem of AGORA2 Escherichia coli KTE233, a genome-scale metabolic model of Escherichia coli KTE233, version 2.01: 39 reactions and 37 genes.

reaction | equation | compartment | EC | gene rule | PMID
R07384 | CMP + 2 H+ + Plasmenylethanolamine <-> 1-Alkenyl-2-acylglycerol + CDP-ethanolamine(1-) | cytosol | - | WP_000964131.1 or A191_RS10115 | -
Ethanolamine ammonia-lyase | Ethanolamine -> Acetaldehyde + Ammonium | cytosol | 4.3.1.7 | (A191_RS20655 or WP_000769961.1) or (A191_RS20660 or WP_000372316.1) or (WP_001548419.1 or A191_RS05070) | -
Ethanolamine phosphorylase | Ethanolamine + phosphate -> (2-Aminoethyl)phosphonate + Hydrogen peroxide | cytosol | 4.99.1.- | A191_RS15740 | -
glucosamine-1-phosphate N-acetyltransferase | Acetyl-CoA + D-Glucosamine 1-phosphate -> N-Acetyl-D-glucosamine 1-phosphate + CoA + H+ | cytosol | 2.3.1.157 | 1181777.3.1858_5_4.peg | -
glutamine synthetase (uaaAgld) | ATP + Ammonium + Undecaprenyl-diphospho-N-acetylmuramoyl-(N-acetylglucosamine)-L-alanyl-D-glutamyl-L-lysyl-D-alanyl-D-alanine -> ADP + H+ + phosphate + Undecaprenyl-diphospho-N-acetylmuramoyl-(N-acetylglucosamine)-L-alanyl-D-glutaminyl-L-lysyl-D-alanyl-D-alanine | cytosol | 6.3.1.2 | A191_RS13295 | -
3-hydroxybutyryl-CoA dehydrogenase | 3-hydroxyadipyl-CoA + NAD+ -> 2 H+ + NADH + 3-Oxoadipyl-CoA | cytosol | 1.1.1.157 | - | -
Hexadecanoyl(palmitoyl)-glycerol-3-phosphate O-acyltransferase | Glycerol 3-phosphate + fa6coa,Iso-C16:0 CoA Isohexadecanoyl-CoA <-> 1-hexadecanoyl-sn-glycerol 3-phosphate + CoA | cytosol | - | (A191_RS12515 or WP_001272796.1) or (A191_RS05275 and A191_RS17350) | -
phosphoglucosamine mutase | D-Glucosamine 1-phosphate <-> D-Glucosamine 6-phosphate | cytosol | 5.4.2.10 | 1181777.3.1260_3.peg | -
Stearoyl-glycerol-3-phosphate O-acyltransferase | Glycerol 3-phosphate + Stearoyl-CoA (n-C18:0CoA) -> 1-octadecanoyl-sn-glycerol 3-phosphate + CoA | cytosol | - | (WP_001272796.1 or A191_RS12515) or (A191_RS05275 and A191_RS17350) | -
Tetradecanoyl-CoA(myristoyl)-glycerol-3-phosphate O-acyltransferase | Glycerol 3-phosphate + Tetradecanoyl-CoA (n-C14:0CoA) <-> 1-tetradecanoyl-sn-glycerol 3-phosphate + CoA | cytosol | - | (A191_RS12515 or WP_001272796.1) or (A191_RS05275 and A191_RS17350) | -
dTDP-4-amino-4,6-dideoxy-D-glucose transaminase | dTDP-4-dehydro-6-deoxy-alpha-D-glucose(2-) + L-glutamate -> 2-Oxoglutarate + dTDP-4-amino-4,6-dideoxy-D-galactose | cytosol | 2.6.1.59 | A191_RS13690 | -
dTDP-4-amino-4,6-dideoxy-D-glucose acetyltransferase | Acetyl-CoA + dTDP-4-amino-4,6-dideoxy-D-galactose -> CoA + dTDP-4-acetamido-4,6-dideoxy-D-galactose + H+ | cytosol | 2.3.1.210 | A191_RS13695 | -
DTDP-4-Dehydrorhamnose 3, 5-Epimerase | dTDP-4-dehydro-6-deoxy-alpha-D-glucose(2-) -> dTDP-4-dehydro-6-deoxy-L-mannose(2-) | cytosol | 5.1.3.13 | - | -
myristoyl-lipoteichoic acid synthesis (n=24), linked, N-acetylglucosamine substituted | Myristoyllipoteichoic acid (n=24), linked, unsubstituted + 24 UDP-N-acetyl-alpha-D-glucosamine(2-) <-> 24 H+ + Myristoyllipoteichoic acid (n=24), linked, N-acetyl-D-glucosamine + 24 UDP | cytosol | 2.7.8.- | A191_RS13725 | -
palmitoyl-lipoteichoic acid synthesis (n=24), linked, N-acetylglucosamine substituted | Palmitoyllipoteichoic acid (n=24), linked, unsubstituted + 24 UDP-N-acetyl-alpha-D-glucosamine(2-) <-> 24 H+ + Palmitoyllipoteichoic acid (n=24), linked, N-acetyl-D-glucosamine + 24 UDP | cytosol | 2.7.8.- | A191_RS13725 | -
stearoyl-lipoteichoic acid synthesis (n=24), linked, N-acetylglucosamine substituted | Stearoyllipoteichoic acid (n=24), linked, unsubstituted + 24 UDP-N-acetyl-alpha-D-glucosamine(2-) <-> 24 H+ + Stearoyllipoteichoic acid (n=24), linked, N-acetyl-D-glucosamine + 24 UDP | cytosol | 2.7.8.- | A191_RS13725 | -
anteisopentadecanoyl-lipoteichoic acid synthesis (n=24), linked, N-acetylglucosamine substituted | Anteisopentadecanoyllipoteichoic acid (n=24), linked, unsubstituted + 24 UDP-N-acetyl-alpha-D-glucosamine(2-) <-> Anteisopentadecanoyllipoteichoic acid (n=24), linked, N-acetyl-D-glucosamine + 24 H+ + 24 UDP | cytosol | 2.7.8.- | A191_RS13725 | -
anteisoheptadecanoyl-lipoteichoic acid synthesis (n=24), linked, N-acetylglucosamine substituted | Anteisoheptadecanoyllipoteichoic acid (n=24), linked, unsubstituted + 24 UDP-N-acetyl-alpha-D-glucosamine(2-) <-> Anteisoheptadecanoyllipoteichoic acid (n=24), linked, N-acetyl-D-glucosamine + 24 H+ + 24 UDP | cytosol | 2.7.8.- | A191_RS13725 | -
isotetradecanoyl-lipoteichoic acid synthesis (n=24), linked, N-acetylglucosamine substituted | Isotetradecanoyllipoteichoic acid (n=24), linked, unsubstituted + 24 UDP-N-acetyl-alpha-D-glucosamine(2-) <-> 24 H+ + Isotetradecanoyllipoteichoic acid (n=24), linked, N-acetyl-D-glucosamine + 24 UDP | cytosol | 2.7.8.- | A191_RS13725 | -
isopentadecanoyl-lipoteichoic acid synthesis (n=24), linked, N-acetylglucosamine substituted | Isopentadecanoyllipoteichoic acid (n=24), linked, unsubstituted + 24 UDP-N-acetyl-alpha-D-glucosamine(2-) <-> 24 H+ + Isopentadecanoyllipoteichoic acid (n=24), linked, N-acetyl-D-glucosamine + 24 UDP | cytosol | 2.7.8.- | A191_RS13725 | -
isohexadecanoyl-lipoteichoic acid synthesis (n=24), linked, N-acetylglucosamine substituted | Isohexadecanoyllipoteichoic acid (n=24), linked, unsubstituted + 24 UDP-N-acetyl-alpha-D-glucosamine(2-) <-> 24 H+ + Isohexadecanoyllipoteichoic acid (n=24), linked, N-acetyl-D-glucosamine + 24 UDP | cytosol | 2.7.8.- | A191_RS13725 | -
isoheptadecanoyl-lipoteichoic acid synthesis (n=24), linked, N-acetylglucosamine substituted | Isoheptadecanoyllipoteichoic acid (n=24), linked, unsubstituted + 24 UDP-N-acetyl-alpha-D-glucosamine(2-) <-> 24 H+ + Isoheptadecanoyllipoteichoic acid (n=24), linked, N-acetyl-D-glucosamine + 24 UDP | cytosol | 2.7.8.- | A191_RS13725 | -
UDP-N-acetylenolpyruvoylglucosamine reductase | H+ + NADPH + UDP-N-acetyl-3-O-(1-carboxyvinyl)-D-glucosamine -> NADP+ + UDP-N-acetylmuramate | cytosol | 1.1.1.158 | A191_RS12780 or WP_001016666.1 | -
UDP-N-acetylmuramoyl-L-alanine synthetase | L-alanine + ATP + UDP-N-acetylmuramate -> ADP + H+ + phosphate + UDP-N-acetylmuramoyl-L-alanine | cytosol | 6.3.2.8 | A191_RS10095 or (WP_000044837.1 or WP_000919231.1) | -
UDP-N-acetylmuramoyl-L-alanyl-D-glutamate synthetase | ATP + D-Glutamate + UDP-N-acetylmuramoyl-L-alanine -> ADP + H+ + phosphate + UDP-N-acetylmuramoyl-L-alanyl-D-glutamate | cytosol | 6.3.2.9 | A191_RS10110 | -
UDP-N-acetylmuramoyl-L-alanyl-D-glutamate:L-lysine ligase | ATP + L-lysine + UDP-N-acetylmuramoyl-L-alanyl-D-glutamate <-> ADP + H+ + phosphate + UDP-N-acetylmuramoyl-L-alanyl-alpha-D-glutamyl-L-lysine | cytosol | - | WP_001547709.1 or A191_RS18250 | -
UDP-N-acetylmuramoyl-L-alanyl-D-glutamyl-meso-2,6-diaminopimelate synthetase | meso-2,6-Diaminoheptanedioate + ATP + UDP-N-acetylmuramoyl-L-alanyl-D-glutamate -> ADP + H+ + phosphate + UDP-N-acetylmuramoyl-L-alanyl-D-gamma-glutamyl-meso-2,6-diaminopimelate | cytosol | 6.3.2.13 | A191_RS10125 | -
UDP-N-acetylmuramoyl-L-alanyl-D-glutamyl-meso-2,6-diaminopimeloyl-D-alanyl-D-alanine synthetase | D-Alanyl-D-alanine + ATP + UDP-N-acetylmuramoyl-L-alanyl-D-gamma-glutamyl-meso-2,6-diaminopimelate -> ADP + H+ + phosphate + UDP-N-acetylmuramoyl-L-alanyl-D-glutamyl-meso-2,6-diaminopimeloyl-D-alanyl-D-alanine | cytosol | 6.3.2.15 | - | -
phospho-N-acetylmuramoyl-pentapeptide-transferase (meso-2,6-diaminopimelate) | Undecaprenyl phosphate + UDP-N-acetylmuramoyl-L-alanyl-D-glutamyl-meso-2,6-diaminopimeloyl-D-alanyl-D-alanine -> Undecaprenyl-diphospho-N-acetylmuramoyl-L-alanyl-D-glutamyl-meso-2,6-diaminopimeloyl-D-alanyl-D-alanine + UMP | cytosol | 2.7.8.13 | WP_000964131.1 or A191_RS10115 | -
UDP-N-acetylglucosamine-N-acetylmuramyl-(pentapeptide)pyrophosphoryl-undecaprenol N-acetylglucosamine transferase | UDP-N-acetyl-alpha-D-glucosamine(2-) + Undecaprenyl-diphospho-N-acetylmuramoyl-L-alanyl-D-glutamyl-meso-2,6-diaminopimeloyl-D-alanyl-D-alanine -> H+ + Undecaprenyl-diphospho-N-acetylmuramoyl-(N-acetylglucosamine)-L-ala-D-glu-meso-2,6-diaminopimeloyl-D-ala-D-ala + UDP | cytosol | 2.4.1.227 | A191_RS10100 or WP_000016560.1 | -
glutamine synthetase (uaagmda) | ATP + Ammonium + Undecaprenyl-diphospho-N-acetylmuramoyl-(N-acetylglucosamine)-L-ala-D-glu-meso-2,6-diaminopimeloyl-D-ala-D-ala -> ADP + H+ + phosphate + Undecaprenyl-diphospho-N-acetylmuramoyl-(N-acetylglucosamine)-L-alanyl-D-glutaminyl-meso-2,6-diaminopimeloyl-D-alanyl-D-alanine | cytosol | 6.3.1.2 | A191_RS13295 | -
Peptidoglycan subunit synthesis | Peptidoglycan polymer (n-1 subunits) + H+ + Undecaprenyl-diphospho-N-acetylmuramoyl-(N-acetylglucosamine)-L-ala-D-glu-meso-2,6-diaminopimeloyl-D-ala-D-ala -> Peptidoglycan polymer (n subunits) + CO2 + Undecaprenyl diphosphate | cytosol | - | A191_RS09815 or A191_RS15605 | -
undecaprenyl-diphosphatase | H2O + Undecaprenyl diphosphate -> H+ + phosphate + Undecaprenyl phosphate | cytosol | 3.6.1.27 | A191_RS17360 or WP_001295291.1 or WP_001281928.1 | -
UDP-N-acetylglucosamine:undecaprenylphosphate N-acetylglucosamine -1-phosphate transferase | UDP-N-acetyl-alpha-D-glucosamine(2-) + Undecaprenyl phosphate -> UMP + Undecaprenyl diphospho N-acetyl-glucosamine | cytosol | 2.7.8.33 | A191_RS13725 | -
phospho-N-acetylmuramoyl-pentapeptide-transferase (gamma-glutamate) | UDP-N-acetylmuramoyl-L-alanyl-gamma-D-glutamyl-L-lysyl-D-alanyl-D-alanine + Undecaprenyl phosphate -> Undecaprenyl-diphospho-N-acetylmuramoyl-L-alanyl-gamma-D-glutamyl-L-lysyl-D-alanyl-D-alanine + UMP | cytosol | 2.7.8.13 | A191_RS10115 or WP_000964131.1 | -
UDP-N-acetylglucosamine-N-acetylmuramyl-(pentapeptide)pyrophosphoryl-undecaprenol N-acetylglucosamine transferase | Undecaprenyl-diphospho-N-acetylmuramoyl-L-alanyl-gamma-D-glutamyl-L-lysyl-D-alanyl-D-alanine + UDP-N-acetyl-alpha-D-glucosamine(2-) -> H+ + Undecaprenyl-diphospho-N-acetylmuramoyl-(N-acetylglucosamine)-L-alanyl-gamma-D-glutamyl-L-lysyl-D-alanyl-D-alanine + UDP | cytosol | 2.4.1.227 | WP_000016560.1 or A191_RS10100 | -
glutamine synthetase (uaaGgla) | ATP + Ammonium + Undecaprenyl-diphospho-N-acetylmuramoyl-(N-acetylglucosamine)-L-alanyl-gamma-D-glutamyl-L-lysyl-D-alanyl-D-alanine -> ADP + H+ + phosphate + Undecaprenyl-diphospho-N-acetylmuramoyl-(N-acetylglucosamine)-L-alanyl-D-isoglutaminyl-L-lysyl-D-alanyl-D-alanine | cytosol | 6.3.1.2 | A191_RS13295 | -
Undecaprenyl diphosphate synthase | Farnesyl diphosphate + 8 Isopentenyl diphosphate -> 8 Diphosphate + Undecaprenyl diphosphate | cytosol | 2.5.1.31 | A191_RS09695 | -
URFGTT | 2-Octaprenyl-6-methoxy-1,4-benzoquinone + S-Adenosyl-L-methionine -> 2-Octaprenyl-3-methyl-6-methoxy-1,4-benzoquinone + S-Adenosyl-L-homocysteine + H+ | cytosol | 2.1.1.- | 1181777.3.1955_13.peg | -

Genes: A191_RS13725, WP_001547709.1, A191_RS18250, WP_000964131.1, A191_RS10115, A191_RS20655, WP_000769961.1, A191_RS20660, WP_000372316.1, WP_001548419.1, A191_RS05070, A191_RS15740, 1181777.3.1858_5_4.peg, A191_RS13295, A191_RS12515, WP_001272796.1, A191_RS05275, A191_RS17350, A191_RS09815, A191_RS15605, 1181777.3.1260_3.peg, A191_RS13695, A191_RS13690, A191_RS10125, WP_000016560.1, A191_RS10100, A191_RS10110, A191_RS10095, WP_000044837.1, WP_000919231.1, A191_RS12780, WP_001016666.1, A191_RS17360, WP_001295291.1, WP_001281928.1, A191_RS09695, 1181777.3.1955_13.peg

Subsystem: Cell wall biosynthesis